# Cardiolipin Biosynthesis CL(i-12:0/i-12:0/i-16:0/23:0) (SMP0376449)

Organism: Homo sapiens
Category: Metabolite Pathway / Metabolic

## Summary
Cardiolipin (CL) is an important component of the inner mitochondrial membrane where it constitutes about 20% of the total lipid composition. It is essential for the optimal function of numerous enzymes that are involved in mitochondrial energy metabolism (Wikipedia). Cardiolipin biosynthesis occurs mainly in the mitochondria, but there also exists an alternative synthesis route for CDP-diacylglycerol that takes place in the endoplasmic reticulum. This second route may supplement this pathway. All membrane-localized enzymes are coloured dark green in the image. First, dihydroxyacetone phosphate (or glycerone phosphate) from glycolysis is used by the cytosolic enzyme glycerol-3-phosphate dehydrogenase [NAD(+)] to synthesize sn-glycerol 3-phosphate. Second, the mitochondrial outer membrane enzyme glycerol-3-phosphate acyltransferase esterifies an acyl-group to the sn-1 position of sn-glycerol 3-phosphate to form 1-acyl-sn-glycerol 3-phosphate (lysophosphatidic acid or LPA). Third, the enzyme 1-acyl-sn-glycerol-3-phosphate acyltransferase converts LPA into phosphatidic acid (PA or 1,2-diacyl-sn-glycerol 3-phosphate) by esterifying an acyl-group to the sn-2 position of the glycerol backbone. PA is then transferred to the inner mitochondrial membrane to continue cardiolipin synthesis. Fourth, magnesium-dependent phosphatidate cytidylyltransferase catalyzes the conversion of PA into CDP-diacylglycerol. Fifth, CDP-diacylglycerol--glycerol-3-phosphate 3-phosphatidyltransferase synthesizes phosphatidylglycerophosphate (PGP). Sixth, phosphatidylglycerophosphatase and protein-tyrosine phosphatase dephosphorylates PGP to form phosphatidylglycerol (PG). Last, cardiolipin synthase catalyzes the synthesis of cardiolipin by transferring a phosphatidyl group from a second CDP-diacylglycerol to PG. It requires a divalent metal cation cofactor.

## Reactions among these elements
1. Dihydroxyacetone phosphate + NADH => Glycerol 3-phosphate + NAD; catalysed by Glycerol-3-phosphate dehydrogenase [NAD(+)], cytoplasmic (GPD1)
2. Isododecanoyl-CoA + Glycerol 3-phosphate => Coenzyme A + LysoPA(i-12:0/0:0); catalysed by Glycerol-3-phosphate acyltransferase (GPAM)
3. LysoPA(i-12:0/0:0) + Isododecanoyl-CoA => PA(i-12:0/i-12:0) + Coenzyme A; catalysed by 1-Acyl-sn-glycerol-3-phosphate acyltransferase epsilon (AGPAT5)
4. Cytidine triphosphate + PA(i-12:0/i-12:0) => Pyrophosphate + CDP-DG(i-12:0/i-12:0); catalysed by Phosphatidate cytidylyltransferase 2 (CDS2)
5. CDP-DG(i-12:0/i-12:0) + Glycerol 3-phosphate => PGP(i-12:0/i-12:0) + Cytidine monophosphate; catalysed by CDP-diacylglycerol--glycerol-3-phosphate 3-phosphatidyltransferase, mitochondrial (PGS1)

## Proteins
Glycerol-3-phosphate dehydrogenase [NAD(+)], cytoplasmic (GPD1, P21695); 1-Acyl-sn-glycerol-3-phosphate acyltransferase epsilon (AGPAT5, Q9NUQ2); Phosphatidate cytidylyltransferase 2 (CDS2, O95674); CDP-diacylglycerol--glycerol-3-phosphate 3-phosphatidyltransferase, mitochondrial (PGS1, Q32NB8); Phosphatidylglycerophosphatase and protein-tyrosine phosphatase 1 (PTPMT1, Q8WUK0); Cardiolipin synthase (CRLS1, Q9UJA2); Glycerol-3-phosphate acyltransferase

## Genes in the diagram
GPAM

## Metabolites
CDP-DG(i-12:0/i-12:0); Coenzyme A; Cytidine monophosphate; Cytidine triphosphate; Dihydroxyacetone phosphate; Glycerol 3-phosphate; Hydrogen Ion; Isododecanoyl-CoA; LysoPA(i-12:0/0:0); NAD; NADH; PA(i-12:0/i-12:0); PG(16:0/16:0); PGP(i-12:0/i-12:0); Phosphate; Pyrophosphate; Water

## References
PMID 16678169, PMID 21173190, PMID 22409430, PMID 16460752, PMID 24549054, PMID 7772607, PMID 14702039, PMID 17974005